A KEGG organism pathway
Organism: Macrococcus brunensis (Prokaryotes > Bacteria > Bacilli > Macrococcus) (part 4 of 6)
Genes are placed on KEGG's reference pathway by orthology. The organism may not use every step.

Further reactions:
  Nitrate <=> Nitrite. Nitrate + Hydroquinone <=> Nitrite + Quinone + H2O (R09497, EC 1.7.5.1). Catalysed by nitrate reductase / nitrite oxidoreductase, alpha subunit: MGG13_00790; nitrate reductase / nitrite oxidoreductase, beta subunit: narH; nitrate reductase gamma subunit: narI.
  D-Ribose 5-phosphate <=> 5-Phospho-alpha-D-ribose 1-diphosphate. ATP + D-Ribose 5-phosphate <=> AMP + 5-Phospho-alpha-D-ribose 1-diphosphate (R01049, EC 2.7.6.1). Catalysed by ribose-phosphate pyrophosphokinase: MGG13_10885.
  D-Ribose 5-phosphate + D-Glyceraldehyde 3-phosphate + L-Glutamine <=> Pyridoxal phosphate. D-Ribose 5-phosphate + D-Glyceraldehyde 3-phosphate + L-Glutamine <=> Pyridoxal phosphate + L-Glutamate + 3 H2O + Orthophosphate (R10089, EC 4.3.3.6). Catalysed by pyridoxal 5'-phosphate synthase pdxS subunit: pdxS (MGG13_10720); pyridoxal 5'-phosphate synthase pdxT subunit: pdxT (MGG13_10715).
  2-Oxoadipate <=> Glutaryl-CoA. 2-Oxoadipate + CoA + NAD+ <=> Glutaryl-CoA + CO2 + NADH + H+ (R01933, EC 1.2.1.-). Catalysed by dihydrolipoyl dehydrogenase: lpdA; 2-oxoglutarate dehydrogenase E2 component (dihydrolipoamide succinyltransferase): odhB.
  Malonyl-[acyl-carrier protein] + Hexadecanoyl-[acp] <=> 3-Oxostearoyl-[acp]. Hexadecanoyl-[acp] + Malonyl-[acyl-carrier protein] <=> 3-Oxostearoyl-[acp] + Acyl-carrier protein + CO2 (R07762, EC 2.3.1.179). Catalysed by 3-oxoacyl-[acyl-carrier-protein] synthase II: fabF.
  3-Oxostearoyl-[acp] <=> (3R)-3-Hydroxyoctadecanoyl-[acyl-carrier protein]. 3-Oxostearoyl-[acp] + NADPH + H+ <=> (3R)-3-Hydroxyoctadecanoyl-[acyl-carrier protein] + NADP+ (R07763, EC 1.1.1.100). Catalysed by 3-oxoacyl-[acyl-carrier protein] reductase: MGG13_02060, MGG13_02720, fabG, MGG13_05305.
  (3R)-3-Hydroxyoctadecanoyl-[acyl-carrier protein] <=> (2E)-Octadecenoyl-[acp]. (3R)-3-Hydroxyoctadecanoyl-[acyl-carrier protein] <=> (2E)-Octadecenoyl-[acp] + H2O (R07764, EC 2.3.1.-, 4.2.1.-). Catalysed by 3-hydroxyacyl-[acyl-carrier-protein] dehydratase: fabZ.
  (2E)-Octadecenoyl-[acp] <=> Octadecanoyl-[acyl-carrier protein]. (2E)-Octadecenoyl-[acp] + NADH + H+ <=> Octadecanoyl-[acyl-carrier protein] + NAD+ (R07765, EC 1.3.1.9). Catalysed by enoyl-[acyl-carrier protein] reductase I: fabI.
  Octanoic acid <=> [Lipoyl-carrier protein E2]-N6-octanoyl-L-lysine. ATP + Octanoic acid + Lipoyl-carrier protein E2 <=> [Lipoyl-carrier protein E2]-N6-octanoyl-L-lysine + AMP + Diphosphate (R12429, EC 6.3.1.20). Catalysed by lipoate---protein ligase: MGG13_08560.
  Retinol <=> Retinal. Retinol + NAD+ <=> Retinal + NADH + H+ (R02124, EC 1.1.1.1). Catalysed by S-(hydroxymethyl)glutathione dehydrogenase / alcohol dehydrogenase: MGG13_00745.
  CoA <=> Acyl-carrier protein. CoA + Apo-[acyl-carrier protein] <=> Adenosine 3',5'-bisphosphate + Acyl-carrier protein (R01625, EC 2.7.8.7). Catalysed by holo-[acyl-carrier protein] synthase: acpS (MGG13_09750).
  Propanoyl-CoA <=> Propanoyl phosphate. Propanoyl-CoA + Orthophosphate <=> Propanoyl phosphate + CoA (R00921, EC 2.3.1.8). Catalysed by phosphate acetyltransferase: pta.
  Propanoyl-CoA <=> Enzyme N6-(S-propyldihydrolipoyl)lysine. Propanoyl-CoA + Enzyme N6-(dihydrolipoyl)lysine <=> CoA + Enzyme N6-(S-propyldihydrolipoyl)lysine (R10998, EC 2.3.1.168). Catalysed by 2-oxoisovalerate dehydrogenase E2 component (dihydrolipoyl transacylase): MGG13_00405.
  L-Glutamate <=> L-Glutamine. L-Glutamine + H2O <=> L-Glutamate + Ammonia (R00256, EC 3.5.1.2, 6.3.5.5). Catalysed by carbamoyl-phosphate synthase large subunit: carB; carbamoyl-phosphate synthase small subunit: MGG13_04650; phosphoribosylformylglycinamidine synthase subunit PurQ / glutaminase: purQ.
  2-Oxoglutaramate <=> 2-Oxoglutarate. 2-Oxoglutaramate + H2O <=> 2-Oxoglutarate + Ammonia (R00269, EC 3.5.1.3). Catalysed by omega-amidase: MGG13_09315.
  L-Glutamate <=> D-Glutamate (R00260, EC 5.1.1.3). Catalysed by glutamate racemase: racE (MGG13_07580).
  L-Glutamate <=> (S)-1-Pyrroline-5-carboxylate. (S)-1-Pyrroline-5-carboxylate + NAD+ + 2 H2O <=> L-Glutamate + NADH + H+ (R00707, EC 1.2.1.88). Catalysed by 1-pyrroline-5-carboxylate dehydrogenase: pruA.
  2-Oxoglutarate <=> L-Glutamate. L-Glutamate + NAD+ + H2O <=> 2-Oxoglutarate + Ammonia + NADH + H+ (R00243, EC 1.4.1.2). Catalysed by glutamate dehydrogenase: MGG13_03675.
  (4R)-4-Hydroxy-2-oxoglutarate <=> L-erythro-4-Hydroxyglutamate. L-erythro-4-Hydroxyglutamate + 2-Oxoglutarate <=> (4R)-4-Hydroxy-2-oxoglutarate + L-Glutamate (R05052, EC 2.6.1.1). Catalysed by aspartate aminotransferase: MGG13_06370.
  L-erythro-4-Hydroxyglutamate <=> L-1-Pyrroline-3-hydroxy-5-carboxylate. L-1-Pyrroline-3-hydroxy-5-carboxylate + NAD+ + 2 H2O <=> L-erythro-4-Hydroxyglutamate + NADH + H+ (R04444, EC 1.2.1.88). Catalysed by 1-pyrroline-5-carboxylate dehydrogenase: pruA.
  L-erythro-4-Hydroxyglutamate <=> L-1-Pyrroline-3-hydroxy-5-carboxylate. L-1-Pyrroline-3-hydroxy-5-carboxylate + NADP+ + 2 H2O <=> L-erythro-4-Hydroxyglutamate + NADPH + H+ (R04445, EC 1.2.1.88). Catalysed by 1-pyrroline-5-carboxylate dehydrogenase: pruA.
  L-erythro-4-Hydroxyglutamate <=> L-4-Hydroxyglutamate semialdehyde. L-erythro-4-Hydroxyglutamate + NADH + H+ <=> L-4-Hydroxyglutamate semialdehyde + NAD+ + H2O (R05051, EC 1.2.1.88). Catalysed by 1-pyrroline-5-carboxylate dehydrogenase: pruA.
  (4R)-4-Hydroxy-2-oxoglutarate <=> L-erythro-4-Hydroxyglutamate. D-Aspartate + (4R)-4-Hydroxy-2-oxoglutarate <=> Oxaloacetate + L-erythro-4-Hydroxyglutamate (R05053, EC 2.6.1.21). Catalysed by D-alanine transaminase: dat (MGG13_08125).
  Pyridoxine <=> Pyridoxine phosphate. ATP + Pyridoxine <=> ADP + Pyridoxine phosphate (R01909, EC 2.7.1.35). Catalysed by pyridoxine kinase: thiD (MGG13_10410).
  Glycine <=> L-2-Amino-3-oxobutanoic acid. Acetyl-CoA + Glycine <=> CoA + L-2-Amino-3-oxobutanoic acid (R00371, EC 2.3.1.29). Catalysed by glycine C-acetyltransferase: MGG13_01625.
  Acetate <=> Acetyl adenylate. ATP + Acetate <=> Diphosphate + Acetyl adenylate (R00316, EC 6.2.1.1). Catalysed by acetyl-CoA synthetase: acsA.
  Acetyl adenylate <=> Acetyl-CoA. Acetyl adenylate + CoA <=> AMP + Acetyl-CoA (R00236, EC 6.2.1.1). Catalysed by acetyl-CoA synthetase: acsA.
  Acetaldehyde <=> Acetate. Acetaldehyde + NAD+ + H2O <=> Acetate + NADH + H+ (R00710, EC 1.2.1.3). Catalysed by aldehyde dehydrogenase (NAD+): MGG13_04920.
  Pyruvate <=> Acetyl phosphate. Pyruvate + Orthophosphate + Oxygen <=> Acetyl phosphate + Hydrogen peroxide + CO2 (R00207, EC 1.2.3.3). Catalysed by pyruvate oxidase: MGG13_00460.
  Pyruvate <=> Acetyl-CoA. Acetyl-CoA + Formate <=> CoA + Pyruvate (R00212, EC 2.3.1.54). Catalysed by formate C-acetyltransferase: pflB (MGG13_02845).
  Pyruvate <=> (S)-Lactate. (S)-Lactate + NAD+ <=> Pyruvate + NADH + H+ (R00703, EC 1.1.1.27). Catalysed by L-lactate dehydrogenase: MGG13_00920.
  Pyruvate <=> (R)-Lactate. (R)-Lactate + NAD+ <=> Pyruvate + NADH + H+ (R00704, EC 1.1.1.28). Catalysed by D-lactate dehydrogenase: MGG13_00495.
  Pyruvate <=> L-Cysteine. L-Cysteine + H2O <=> Hydrogen sulfide + Pyruvate + Ammonia (R00782, EC 4.4.1.1, 4.4.1.13). Catalysed by cysteine-S-conjugate beta-lyase: MGG13_08110; cystathionine gamma-lyase / homocysteine desulfhydrase: MGG13_10090.
  L-Cystine <=> Thiocysteine. L-Cystine + H2O <=> Pyruvate + Ammonia + Thiocysteine (R02408, EC 4.4.1.1, 4.4.1.13). Catalysed by cysteine-S-conjugate beta-lyase: MGG13_08110; cystathionine gamma-lyase / homocysteine desulfhydrase: MGG13_10090.
  L-Cysteate <=> 3-Sulfopyruvate. L-Cysteate + 2-Oxoglutarate <=> 3-Sulfopyruvate + L-Glutamate (R02433, EC 2.6.1.1). Catalysed by aspartate aminotransferase: MGG13_06370.
  Pyruvate <=> D-Alanine. D-Alanine + 2-Oxoglutarate <=> Pyruvate + D-Glutamate (R01148, EC 2.6.1.21). Catalysed by D-alanine transaminase: dat.
  D-Alanine <=> D-Alanyl-D-alanine. ATP + 2 D-Alanine <=> ADP + Orthophosphate + D-Alanyl-D-alanine (R01150, EC 6.3.2.4). Catalysed by D-alanine-D-alanine ligase: MGG13_09780.
  Pyruvate <=> D-Alanine. D-Amino acid + Pyruvate <=> 2-Oxo acid + D-Alanine (R01344, EC 2.6.1.21). Catalysed by D-alanine transaminase: dat.
  Pyruvate <=> Mercaptopyruvate. Mercaptopyruvate + Thioredoxin <=> Hydrogen sulfide + Pyruvate + Thioredoxin disulfide (R03105, EC 2.8.1.2). Catalysed by thiosulfate/3-mercaptopyruvate sulfurtransferase: MGG13_06280.
  3-Sulfinylpyruvate <=> 3-Sulfino-L-alanine. 3-Sulfino-L-alanine + 2-Oxoglutarate <=> 3-Sulfinylpyruvate + L-Glutamate (R02619, EC 2.6.1.1). Catalysed by aspartate aminotransferase: MGG13_06370.
  L-Cysteine + [Enzyme]-cysteine <=> [Enzyme]-S-sulfanylcysteine. [Enzyme]-cysteine + L-Cysteine <=> [Enzyme]-S-sulfanylcysteine + L-Alanine (R07460, EC 2.8.1.7). Catalysed by cysteine desulfurase: MGG13_07275, MGG13_07955.
  Mercaptopyruvate <=> L-Cysteine. L-Cysteine + 2-Oxoglutarate <=> Mercaptopyruvate + Glutamate (R00896, EC 2.6.1.1). Catalysed by aspartate aminotransferase: MGG13_06370.
  Phosphoenolpyruvate <=> Pyruvate. Nucleoside triphosphate + Pyruvate <=> NDP + Phosphoenolpyruvate (R02320, EC 2.7.1.40). Catalysed by pyruvate kinase: pyk.
  Glyoxylate <=> Glycolate. Glycolate + NAD+ <=> Glyoxylate + NADH + H+ (R00717, EC 1.1.1.26). Catalysed by glyoxylate reductase: MGG13_03535.
  2-Oxoglutarate <=> Succinyl-CoA. 2-Oxoglutarate + CoA + NAD+ <=> Succinyl-CoA + CO2 + NADH + H+ (R08549, EC 1.2.1.105). Catalysed by 2-oxoglutarate dehydrogenase E1 component: MGG13_06170; dihydrolipoyl dehydrogenase: lpdA; 2-oxoglutarate dehydrogenase E2 component (dihydrolipoamide succinyltransferase): odhB.
  D-Glutamate <=> D-Glutamine. D-Glutamine + H2O <=> D-Glutamate + Ammonia (R01579, EC 3.5.1.2). Catalysed by phosphoribosylformylglycinamidine synthase subunit PurQ / glutaminase: purQ.
  2-Hydroxy-6-oxoocta-2,4,7-trienoate <=> 3-Vinylcatechol. 3-Vinylcatechol + Oxygen <=> 2-Hydroxy-6-oxoocta-2,4,7-trienoate (R05404, EC 1.13.11.2). Catalysed by catechol 2,3-dioxygenase: MGG13_09605.
  (S)-Methylmalonate semialdehyde <=> Methylmalonate. (S)-Methylmalonate semialdehyde + NAD+ + H2O <=> Methylmalonate + NADH + H+ (R03869, EC 1.2.1.3). Catalysed by aldehyde dehydrogenase (NAD+): MGG13_04920.
  2-Methylpropanoyl-CoA <=> [Dihydrolipoyllysine-residue (2-methylpropanoyl)transferase] S-(2-methylpropanoyl)dihydrolipoyllysine. 2-Methylpropanoyl-CoA + Enzyme N6-(dihydrolipoyl)lysine <=> CoA + [Dihydrolipoyllysine-residue (2-methylpropanoyl)transferase] S-(2-methylpropanoyl)dihydrolipoyllysine (R02662, EC 2.3.1.168). Catalysed by 2-oxoisovalerate dehydrogenase E2 component (dihydrolipoyl transacylase): MGG13_00405.
  D-Phenylalanine <=> Phenylpyruvate. D-Phenylalanine + 2-Oxoglutarate <=> Phenylpyruvate + D-Glutamate (R01582, EC 2.6.1.21). Catalysed by D-alanine transaminase: dat.
  Itaconate <=> Itaconyl-CoA. ATP + Itaconate + CoA <=> ADP + Orthophosphate + Itaconyl-CoA (R02404, EC 6.2.1.5). Catalysed by succinyl-CoA synthetase alpha subunit: sucD; succinyl-CoA synthetase beta subunit: sucC.
  Glycerone phosphate <=> Methylglyoxal. Glycerone phosphate <=> Methylglyoxal + Orthophosphate (R01016, EC 4.2.3.3). Catalysed by methylglyoxal synthase: mgsA (MGG13_06395).
  GTP <=> Guanosine 3'-diphosphate 5'-triphosphate. ATP + GTP <=> AMP + Guanosine 3'-diphosphate 5'-triphosphate (R00429, EC 2.7.6.5). Catalysed by GTP diphosphokinase / guanosine-3',5'-bis(diphosphate) 3'-diphosphatase: MGG13_07340; GTP pyrophosphokinase: MGG13_02805, MGG13_03860.
  Guanosine 3'-diphosphate 5'-triphosphate <=> Guanosine 3',5'-bis(diphosphate). Guanosine 3'-diphosphate 5'-triphosphate + H2O <=> Guanosine 3',5'-bis(diphosphate) + Orthophosphate (R03409, EC 3.6.1.11, 3.6.1.40). Catalysed by exopolyphosphatase / guanosine-5'-triphosphate,3'-diphosphate pyrophosphatase: MGG13_08705.
  Guanosine 3',5'-bis(diphosphate) <=> GDP. Guanosine 3',5'-bis(diphosphate) + H2O <=> GDP + Diphosphate (R00336, EC 3.1.7.2). Catalysed by GTP diphosphokinase / guanosine-3',5'-bis(diphosphate) 3'-diphosphatase: MGG13_07340.
  GDP <=> GTP. GTP + Pyruvate <=> GDP + Phosphoenolpyruvate (R00430, EC 2.7.1.40). Catalysed by pyruvate kinase: pyk.
  Guanine <=> GMP. GMP + Diphosphate <=> Guanine + 5-Phospho-alpha-D-ribose 1-diphosphate (R01229, EC 2.4.2.22, 2.4.2.8). Catalysed by hypoxanthine phosphoribosyltransferase: hpt (MGG13_10835); xanthine phosphoribosyltransferase: xpt (MGG13_11160).
  Xanthine <=> Xanthosine 5'-phosphate. Xanthosine 5'-phosphate + Diphosphate <=> Xanthine + 5-Phospho-alpha-D-ribose 1-diphosphate (R02142, EC 2.4.2.22, 2.4.2.8). Catalysed by hypoxanthine phosphoribosyltransferase: hpt; xanthine phosphoribosyltransferase: xpt.
  Xanthosine <=> Xanthine. Xanthosine + Orthophosphate <=> Xanthine + alpha-D-Ribose 1-phosphate (R02297, EC 2.4.2.1). Catalysed by purine-nucleoside phosphorylase: deoD.
  dGTP <=> dGMP. dGTP + H2O <=> dGMP + Diphosphate (R01855, EC 3.6.1.-). Catalysed by XTP/dITP diphosphohydrolase: MGG13_07575.
  Deoxyguanosine <=> dGMP. ATP + Deoxyguanosine <=> ADP + dGMP (R01967, EC 2.7.1.113). Catalysed by deoxyguanosine kinase: MGG13_10445.
  Deoxyguanosine <=> Guanine. Deoxyguanosine + Orthophosphate <=> Guanine + 2-Deoxy-D-ribose 1-phosphate (R01969, EC 2.4.2.1). Catalysed by purine-nucleoside phosphorylase: deoD.
  GTP <=> dGTP. GTP + Formate <=> dGTP + CO2 + H2O (R11633, EC 1.1.98.6). Catalysed by ribonucleoside-triphosphate reductase (formate): nrdD (MGG13_05345).
  Dihydrofolate <=> Folate. Dihydrofolate + NAD+ <=> Folate + NADH + H+ (R02235, EC 1.5.1.3). Catalysed by dihydrofolate reductase: MGG13_06230.
  Folate <=> Tetrahydrofolate. Tetrahydrofolate + 2 NAD+ <=> Folate + 2 NADH + 2 H+ (R00937, EC 1.5.1.3). Catalysed by dihydrofolate reductase: MGG13_06230.
  Folinic acid <=> 5,10-Methenyltetrahydrofolate. ATP + Folinic acid + H+ <=> ADP + Orthophosphate + 5,10-Methenyltetrahydrofolate (R02301, EC 6.3.3.2). Catalysed by 5-formyltetrahydrofolate cyclo-ligase: MGG13_06865.
  Tetrahydrofolate <=> 10-Formyltetrahydrofolate. L-Methionyl-tRNA + 10-Formyltetrahydrofolate <=> Tetrahydrofolate + N-Formylmethionyl-tRNA (R03940, EC 2.1.2.9). Catalysed by methionyl-tRNA formyltransferase: fmt (MGG13_04755).
  Tetrahydrofolate <=> 5,10-Methenyltetrahydrofolate. 5'-Phosphoribosylglycinamide + 5,10-Methenyltetrahydrofolate + H2O <=> 5'-Phosphoribosyl-N-formylglycinamide + Tetrahydrofolate (R04326, EC 2.1.2.2). Catalysed by phosphoribosylglycinamide formyltransferase 1: purN.
  Folate <=> Tetrahydrofolate. Tetrahydrofolate + 2 NADP+ <=> Folate + 2 NADPH + 2 H+ (R00940, EC 1.5.1.3). Catalysed by dihydrofolate reductase: MGG13_06230.
  Dihydrofolate <=> Folate. Dihydrofolate + NADP+ <=> Folate + NADPH + H+ (R02236, EC 1.5.1.3). Catalysed by dihydrofolate reductase: MGG13_06230.
  L-Methionine <=> Methanethiol. O-Acetyl-L-homoserine + Methanethiol <=> L-Methionine + Acetate (R00651, EC 2.5.1.49). Catalysed by O-acetylhomoserine (thiol)-lyase: MGG13_01765.
  Thiosulfate <=> Sulfite. Thiosulfate + Cyanide ion <=> Sulfite + Thiocyanate (R01931, EC 2.8.1.1). Catalysed by thiosulfate/3-mercaptopyruvate sulfurtransferase: MGG13_06280.
  Adenosine <=> Adenine. Adenosine + Orthophosphate <=> Adenine + alpha-D-Ribose 1-phosphate (R01561, EC 2.4.2.1). Catalysed by purine-nucleoside phosphorylase: deoD; purine-nucleoside/S-methyl-5'-thioadenosine phosphorylase / adenosine deaminase: pgeF.
  AMP <=> Adenine. AMP + Diphosphate <=> Adenine + 5-Phospho-alpha-D-ribose 1-diphosphate (R00190, EC 2.4.2.7). Catalysed by adenine phosphoribosyltransferase: MGG13_07345.
  dATP <=> dADP. dATP + Pyruvate <=> dADP + Phosphoenolpyruvate (R01138, EC 2.7.1.40). Catalysed by pyruvate kinase: pyk.
  dADP <=> dAMP. ATP + dAMP <=> ADP + dADP (R01547, EC 2.7.4.3). Catalysed by adenylate kinase: MGG13_01215.
  Deoxyadenosine <=> Adenine. Deoxyadenosine + Orthophosphate <=> Adenine + 2-Deoxy-D-ribose 1-phosphate (R02557, EC 2.4.2.1). Catalysed by purine-nucleoside phosphorylase: deoD.
  dAMP <=> Deoxyadenosine. ATP + Deoxyadenosine <=> ADP + dAMP (R02089, EC 2.7.1.76). Catalysed by deoxyadenosine/deoxycytidine kinase: MGG13_10450.
  ATP <=> dATP. ATP + Formate <=> dATP + CO2 + H2O (R11634, EC 1.1.98.6). Catalysed by ribonucleoside-triphosphate reductase (formate): nrdD.
  L-Methionine <=> L-Methionine S-oxide. L-Methionine + Thioredoxin disulfide + H2O <=> L-Methionine S-oxide + Thioredoxin (R02025, EC 1.8.4.14). Catalysed by L-methionine (R)-S-oxide reductase: MGG13_07965.
  1-(5'-Phosphoribosyl)-5-amino-4-imidazolecarboxamide <=> 5-Amino-4-imidazolecarboxyamide. 1-(5'-Phosphoribosyl)-5-amino-4-imidazolecarboxamide + Diphosphate <=> 5-Amino-4-imidazolecarboxyamide + 5-Phospho-alpha-D-ribose 1-diphosphate (R04378, EC 2.4.2.7). Catalysed by adenine phosphoribosyltransferase: MGG13_07345.
  Hypoxanthine <=> Deoxyinosine. Deoxyinosine + Orthophosphate <=> Hypoxanthine + 2-Deoxy-D-ribose 1-phosphate (R02748, EC 2.4.2.1). Catalysed by purine-nucleoside phosphorylase: deoD.
  IMP <=> Hypoxanthine. IMP + Diphosphate <=> Hypoxanthine + 5-Phospho-alpha-D-ribose 1-diphosphate (R01132, EC 2.4.2.8). Catalysed by hypoxanthine phosphoribosyltransferase: hpt.
  IMP <=> GMP. IMP + Ammonia + NADP+ <=> GMP + NADPH + H+ (R01134, EC 1.7.1.7). Catalysed by GMP reductase: guaC (MGG13_05855).
  Dimethylallyl diphosphate <=> tRNA containing 6-isopentenyladenosine. Dimethylallyl diphosphate + tRNA adenine <=> Diphosphate + tRNA containing 6-isopentenyladenosine (R01122, EC 2.5.1.75). Catalysed by tRNA dimethylallyltransferase: miaA (MGG13_05465).
  3-Methyl-2-oxobutanoic acid <=> L-Valine. L-Valine + H2O + NAD+ <=> 3-Methyl-2-oxobutanoic acid + Ammonia + NADH + H+ (R01434, EC 1.4.1.9). Catalysed by leucine dehydrogenase: MGG13_06685.
  3-Methyl-2-oxobutanoic acid <=> [Dihydrolipoyllysine-residue (2-methylpropanoyl)transferase] S-(2-methylpropanoyl)dihydrolipoyllysine. 3-Methyl-2-oxobutanoic acid + Enzyme N6-(lipoyl)lysine <=> [Dihydrolipoyllysine-residue (2-methylpropanoyl)transferase] S-(2-methylpropanoyl)dihydrolipoyllysine + CO2 (R01701, EC 1.2.4.4). Catalysed by 2-oxoisovalerate dehydrogenase E1 component subunit alpha: MGG13_00395; 2-oxoisovalerate dehydrogenase E1 component subunit beta: MGG13_00400.
  2-Oxobutanoate <=> Propanoyl-CoA. 2-Oxobutanoate + CoA <=> Propanoyl-CoA + Formate (R06987, EC 2.3.1.54). Catalysed by formate C-acetyltransferase: pflB.
  2-Oxobutanoate <=> 2-(alpha-Hydroxypropyl)thiamine diphosphate. 2-Oxobutanoate + Thiamin diphosphate <=> 2-(alpha-Hydroxypropyl)thiamine diphosphate + CO2 (R10996, EC 1.2.4.4). Catalysed by 2-oxoisovalerate dehydrogenase E1 component subunit alpha: MGG13_00395; 2-oxoisovalerate dehydrogenase E1 component subunit beta: MGG13_00400.
  2-(alpha-Hydroxypropyl)thiamine diphosphate <=> Enzyme N6-(S-propyldihydrolipoyl)lysine. 2-(alpha-Hydroxypropyl)thiamine diphosphate + Enzyme N6-(lipoyl)lysine <=> Enzyme N6-(S-propyldihydrolipoyl)lysine + Thiamin diphosphate (R10997, EC 1.2.4.4). Catalysed by 2-oxoisovalerate dehydrogenase E1 component subunit alpha: MGG13_00395; 2-oxoisovalerate dehydrogenase E1 component subunit beta: MGG13_00400.
  (S)-3-Methyl-2-oxopentanoic acid <=> L-Isoleucine. L-Isoleucine + NAD+ + H2O <=> (S)-3-Methyl-2-oxopentanoic acid + Ammonia + NADH + H+ (R02196, EC 1.4.1.9). Catalysed by leucine dehydrogenase: MGG13_06685.
  (S)-3-Methyl-2-oxopentanoic acid <=> [Dihydrolipoyllysine-residue (2-methylpropanoyl)transferase] S-(2-methylbutanoyl)dihydrolipoyllysine. (S)-3-Methyl-2-oxopentanoic acid + Enzyme N6-(lipoyl)lysine <=> [Dihydrolipoyllysine-residue (2-methylpropanoyl)transferase] S-(2-methylbutanoyl)dihydrolipoyllysine + CO2 (R04225, EC 1.2.4.4). Catalysed by 2-oxoisovalerate dehydrogenase E1 component subunit alpha: MGG13_00395; 2-oxoisovalerate dehydrogenase E1 component subunit beta: MGG13_00400.
  (S)-2-Methylbutanoyl-CoA <=> [Dihydrolipoyllysine-residue (2-methylpropanoyl)transferase] S-(2-methylbutanoyl)dihydrolipoyllysine. (S)-2-Methylbutanoyl-CoA + Enzyme N6-(dihydrolipoyl)lysine <=> CoA + [Dihydrolipoyllysine-residue (2-methylpropanoyl)transferase] S-(2-methylbutanoyl)dihydrolipoyllysine (R03174, EC 2.3.1.168). Catalysed by 2-oxoisovalerate dehydrogenase E2 component (dihydrolipoyl transacylase): MGG13_00405.
  D-Fructose 1-phosphate <=> Glycerone phosphate. D-Fructose 1-phosphate <=> Glycerone phosphate + D-Glyceraldehyde (R02568, EC 4.1.2.13). Catalysed by fructose-bisphosphate aldolase, class II: MGG13_10020.
  D-Fructose 1-phosphate <=> D-Fructose 1,6-bisphosphate. ATP + D-Fructose 1-phosphate <=> ADP + D-Fructose 1,6-bisphosphate (R13203, EC 2.7.1.56). Catalysed by 1-phosphofructokinase: pfkB (MGG13_02955).
  D-Fructose <=> D-Fructose 1-phosphate. Protein N(pi)-phospho-L-histidine + D-Fructose <=> Protein histidine + D-Fructose 1-phosphate (R03232, EC 2.7.1.202). Catalysed by fructose PTS system EIIBC or EIIC component: MGG13_02960.
  alpha-D-Glucose <=> beta-D-Glucose (R01602, EC 5.1.3.3). Catalysed by aldose 1-epimerase: MGG13_10245.
  beta-D-Glucose <=> beta-D-Glucose 6-phosphate. ATP + beta-D-Glucose <=> ADP + beta-D-Glucose 6-phosphate (R01600, EC 2.7.1.2). Catalysed by glucokinase: MGG13_06850.
  alpha-D-Glucose 6-phosphate <=> alpha-D-Glucose. Protein N(pi)-phospho-L-histidine + D-Glucose <=> Protein histidine + alpha-D-Glucose 6-phosphate (R02738, EC 2.7.1.199). Catalysed by sugar PTS system EIIA component: MGG13_06205; glucose PTS system EIICBA or EIICB component: ptsG (MGG13_06005).
  Cytidine <=> Uridine. Cytidine + H2O <=> Uridine + Ammonia (R01878, EC 3.5.4.5). Catalysed by cytidine deaminase: cdd (MGG13_07010).
  Cytidine <=> Cytosine. Cytidine + Orthophosphate <=> Cytosine + alpha-D-Ribose 1-phosphate (R02296, EC 2.4.2.2). Catalysed by pyrimidine-nucleoside phosphorylase: MGG13_10135.
  CMP <=> Cytidine. ATP + Cytidine <=> ADP + CMP (R00513, EC 2.7.1.48). Catalysed by uridine kinase: udk (MGG13_07215).
  CMP <=> Cytidine. UTP + Cytidine <=> UDP + CMP (R00516). Catalysed by uridine kinase: udk.
  CMP <=> Cytidine. GTP + Cytidine <=> GDP + CMP (R00517, EC 2.7.1.48). Catalysed by uridine kinase: udk.
  CMP <=> Cytidine. dATP + Cytidine <=> dADP + CMP (R01548). Catalysed by uridine kinase: udk.
  CMP <=> Cytidine. dGTP + Cytidine <=> dGDP + CMP (R02091). Catalysed by uridine kinase: udk.
  CMP <=> Cytidine. dCTP + Cytidine <=> dCDP + CMP (R02371). Catalysed by uridine kinase: udk.
  CMP <=> Cytidine. dUTP + Cytidine <=> dUDP + CMP (R02372). Catalysed by uridine kinase: udk.
  CDP <=> CMP. ATP + CMP <=> ADP + CDP (R00512, EC 2.7.4.25). Catalysed by CMP/dCMP kinase: cmk (MGG13_06515).
  dUDP <=> dUMP. ATP + dUMP <=> ADP + dUDP (R02098, EC 2.7.4.9). Catalysed by dTMP kinase: tmk.
  dUMP <=> dCMP. dCMP + H2O <=> dUMP + Ammonia (R01663, EC 3.5.4.12). Catalysed by dCMP deaminase: MGG13_07120.
  dUTP <=> UTP. UTP + Formate <=> dUTP + CO2 + H2O (R11635, EC 1.1.98.6). Catalysed by ribonucleoside-triphosphate reductase (formate): nrdD.
  CTP <=> dCTP. CTP + Formate <=> dCTP + CO2 + H2O (R11636, EC 1.1.98.6). Catalysed by ribonucleoside-triphosphate reductase (formate): nrdD.
  D-Lysine <=> 6-Amino-2-oxohexanoate. D-Lysine + 2-Oxo acid <=> 6-Amino-2-oxohexanoate + D-Amino acid (R02851, EC 2.6.1.21). Catalysed by D-alanine transaminase: dat.
  L-Serine <=> Dehydroalanine. L-Serine <=> Dehydroalanine + H2O (R00590, EC 4.3.1.17). Catalysed by L-serine dehydratase: sdaAB, sdaAA.
  L-Serine <=> 5,10-Methylenetetrahydromethanopterin. L-Serine + 5,6,7,8-Tetrahydromethanopterin <=> 5,10-Methylenetetrahydromethanopterin + Glycine + H2O (R09099, EC 2.1.2.1). Catalysed by glycine hydroxymethyltransferase: MGG13_09955.
  Chitobiose <=> N-Acetyl-D-glucosamine. Chitobiose + H2O <=> 2 N-Acetyl-D-glucosamine (R00022, EC 3.2.1.52). Catalysed by beta-N-acetylhexosaminidase: MGG13_07425.
  Uroporphyrinogen I <=> Coproporphyrinogen I. Uroporphyrinogen I <=> Coproporphyrinogen I + 4 CO2 (R04972, EC 4.1.1.37). Catalysed by uroporphyrinogen decarboxylase: hemE.
  Heme <=> Heme O. Heme + H2O + trans,trans-Farnesyl diphosphate <=> Heme O + Diphosphate (R07411, EC 2.5.1.141). Catalysed by heme o synthase: cyoE (MGG13_04420).
  Heme O <=> Heme A. Heme O + H2O + 2 Acceptor <=> Heme A + 2 Reduced acceptor (R07412, EC 1.17.99.9). Catalysed by heme a synthase: MGG13_04415.
  Hydroxyproline <=> L-1-Pyrroline-3-hydroxy-5-carboxylate. Hydroxyproline + NAD+ <=> L-1-Pyrroline-3-hydroxy-5-carboxylate + NADH + H+ (R03291, EC 1.5.1.2). Catalysed by pyrroline-5-carboxylate reductase: proC.
  Hydroxyproline <=> L-1-Pyrroline-3-hydroxy-5-carboxylate. Hydroxyproline + NADP+ <=> L-1-Pyrroline-3-hydroxy-5-carboxylate + NADPH + H+ (R03293, EC 1.5.1.2). Catalysed by pyrroline-5-carboxylate reductase: proC.
  alpha-D-Ribose 1-phosphate <=> D-Ribose 5-phosphate (R01057, EC 5.4.2.2, 5.4.2.7). Catalysed by phosphoglucomutase: MGG13_04685; phosphopentomutase: deoB (MGG13_10130).
  UMP <=> Uracil. UMP + Diphosphate <=> Uracil + 5-Phospho-alpha-D-ribose 1-diphosphate (R00966, EC 2.4.2.9). Catalysed by uracil phosphoribosyltransferase: upp (MGG13_09950); pyrimidine operon attenuation protein / uracil phosphoribosyltransferase: pyrR (MGG13_04630).
  UMP <=> Uridine. UTP + Uridine <=> UDP + UMP (R00967). Catalysed by uridine kinase: udk.
  UMP <=> Uridine. GTP + Uridine <=> GDP + UMP (R00968, EC 2.7.1.48). Catalysed by uridine kinase: udk.
  UMP <=> Uridine. ITP + Uridine <=> IDP + UMP (R00970). Catalysed by uridine kinase: udk.
  UMP <=> Uridine. dGTP + Uridine <=> dGDP + UMP (R01880). Catalysed by uridine kinase: udk.
  UMP <=> Uridine. dTTP + Uridine <=> dTDP + UMP (R02097). Catalysed by uridine kinase: udk.
  UMP <=> Uridine. dCTP + Uridine <=> dCDP + UMP (R02327). Catalysed by uridine kinase: udk.
  UMP <=> Uridine. dUTP + Uridine <=> dUDP + UMP (R02332). Catalysed by uridine kinase: udk.
  Thiamin diphosphate <=> Thiamin monophosphate. Thiamin diphosphate + H2O <=> Thiamin monophosphate + Orthophosphate (R00615, EC 3.6.1.-). Catalysed by ribosome biogenesis GTPase / thiamine phosphate phosphatase: rsgA.
  Thiamin diphosphate <=> Thiamin triphosphate. Thiamin diphosphate + ADP <=> Thiamin triphosphate + AMP (R11319, EC 2.7.4.3). Catalysed by adenylate kinase: MGG13_01215.
  Inositol 1-phosphate <=> myo-Inositol. Inositol 1-phosphate + H2O <=> myo-Inositol + Orthophosphate (R01185, EC 3.1.3.25). Catalysed by myo-inositol-1(or 4)-monophosphatase: MGG13_04370.
  2-Polyprenyl-6-methoxy-1,4-benzoquinone <=> 2-Polyprenyl-3-methyl-6-methoxy-1,4-benzoquinone. 2-Polyprenyl-6-methoxy-1,4-benzoquinone + S-Adenosyl-L-methionine <=> 2-Polyprenyl-3-methyl-6-methoxy-1,4-benzoquinone + S-Adenosyl-L-homocysteine (R08774). Catalysed by demethylmenaquinone methyltransferase / 2-methoxy-6-polyprenyl-1,4-benzoquinol methylase: MGG13_06475.
  Links Ubiquinol and Ubiquinone. 2 Ubiquinol + Oxygen + 4 H+ <=> 2 Ubiquinone + 2 H2O + 4 H+ (R11325, EC 7.1.1.7). Catalysed by cytochrome bd ubiquinol oxidase subunit I: MGG13_04265; cytochrome bd ubiquinol oxidase subunit II: MGG13_04270.
  L-Homocysteine <=> Hydrogen sulfide. L-Homocysteine + H2O <=> Hydrogen sulfide + Ammonia + 2-Oxobutanoate (R01283, EC 4.4.1.2). Catalysed by cystathionine gamma-lyase / homocysteine desulfhydrase: MGG13_10090.
  L-Homocysteine <=> L-Methionine. S-Methyl-L-methionine + L-Homocysteine <=> 2 L-Methionine (R11063, EC 2.1.1.10). Catalysed by homocysteine S-methyltransferase: mmuM (MGG13_02465).
  UDP-N-acetylmuramoyl-L-alanyl-gamma-D-glutamyl-meso-2,6-diaminopimelate <=> UDP-N-acetylmuramoyl-L-alanyl-D-glutamyl-6-carboxy-L-lysyl-D-alanyl-D-alanine. ATP + UDP-N-acetylmuramoyl-L-alanyl-gamma-D-glutamyl-meso-2,6-diaminopimelate + D-Alanyl-D-alanine <=> ADP + Orthophosphate + UDP-N-acetylmuramoyl-L-alanyl-D-glutamyl-6-carboxy-L-lysyl-D-alanyl-D-alanine (R04617, EC 6.3.2.10). Catalysed by UDP-N-acetylmuramoyl-tripeptide--D-alanyl-D-alanine ligase: MGG13_09775.
  UDP-N-acetylmuramoyl-L-alanyl-D-glutamyl-6-carboxy-L-lysyl-D-alanyl-D-alanine <=> Undecaprenyl-diphospho-N-acetylmuramoyl-L-alanyl-D-glutamyl-meso-2,6-diaminopimeloyl-D-alanyl-D-alanine. UDP-N-acetylmuramoyl-L-alanyl-D-glutamyl-6-carboxy-L-lysyl-D-alanyl-D-alanine + di-trans,poly-cis-Undecaprenyl phosphate <=> UMP + Undecaprenyl-diphospho-N-acetylmuramoyl-L-alanyl-D-glutamyl-meso-2,6-diaminopimeloyl-D-alanyl-D-alanine (R05630, EC 2.7.8.13). Catalysed by phospho-N-acetylmuramoyl-pentapeptide-transferase: mraY (MGG13_04560).
  Undecaprenyl-diphospho-N-acetylmuramoyl-L-alanyl-D-glutamyl-meso-2,6-diaminopimeloyl-D-alanyl-D-alanine <=> Undecaprenyl-diphospho-N-acetylmuramoyl-(N-acetylglucosamine)-L-alanyl-D-glutamyl-meso-2,6-diaminopimeloyl-D-alanyl-D-alanine. Undecaprenyl-diphospho-N-acetylmuramoyl-L-alanyl-D-glutamyl-meso-2,6-diaminopimeloyl-D-alanyl-D-alanine + UDP-N-acetyl-alpha-D-glucosamine <=> Undecaprenyl-diphospho-N-acetylmuramoyl-(N-acetylglucosamine)-L-alanyl-D-glutamyl-meso-2,6-diaminopimeloyl-D-alanyl-D-alanine + UDP (R05032, EC 2.4.1.227). Catalysed by UDP-N-acetylglucosamine--N-acetylmuramyl-(pentapeptide) pyrophosphoryl-undecaprenol N-acetylglucosamine transferase: MGG13_06190.
  Sucrose <=> D-Glucose + D-Fructose. Sucrose + H2O <=> D-Fructose + D-Glucose (R00801, EC 3.2.1.20, 3.2.1.26). Catalysed by alpha-glucosidase: MGG13_01005; beta-fructofuranosidase: MGG13_09620.
  alpha,alpha'-Trehalose 6-phosphate <=> D-Glucose. H2O + alpha,alpha'-Trehalose 6-phosphate <=> D-Glucose + D-Glucose 6-phosphate (R00837, EC 3.2.1.93). Catalysed by trehalose-6-phosphate hydrolase: treC (MGG13_11060).
  D-Glucuronolactone <=> D-Glucarate. D-Glucuronolactone + NAD+ + 2 H2O <=> D-Glucarate + NADH + H+ (R02957, EC 1.2.1.3). Catalysed by aldehyde dehydrogenase (NAD+): MGG13_04920.
  Indole-3-acetaldehyde <=> Indole-3-acetate. Indole-3-acetaldehyde + NAD+ + H2O <=> Indole-3-acetate + NADH + H+ (R02678, EC 1.2.1.3). Catalysed by aldehyde dehydrogenase (NAD+): MGG13_04920.
  3-Hydroxyanthranilate <=> Cinnavalininate. 2 3-Hydroxyanthranilate + 4 Oxygen <=> Cinnavalininate + 2 Superoxide + 2 Hydrogen peroxide + 2 H+ (R02670, EC 1.11.1.6). Catalysed by catalase: MGG13_00685.
  Nicotinate D-ribonucleotide <=> Nicotinate. Nicotinate D-ribonucleotide + Diphosphate + ADP + Orthophosphate <=> Nicotinate + 5-Phospho-alpha-D-ribose 1-diphosphate + ATP + H2O + H+ (R01724, EC 6.3.4.21). Catalysed by nicotinate phosphoribosyltransferase: MGG13_09245.
  Nicotinate D-ribonucleoside <=> Nicotinate. Nicotinate D-ribonucleoside + Orthophosphate <=> Nicotinate + alpha-D-Ribose 1-phosphate + H+ (R02295, EC 2.4.2.1). Catalysed by purine-nucleoside phosphorylase: deoD.
  NAD+ <=> NADP+. ATP + NAD+ <=> ADP + NADP+ (R00104, EC 2.7.1.23). Catalysed by NAD+ kinase: MGG13_03865.
  dGDP <=> dGTP. dGTP + Pyruvate <=> dGDP + Phosphoenolpyruvate (R01858, EC 2.7.1.40). Catalysed by pyruvate kinase: pyk.
  dGDP <=> dGMP. ATP + dGMP <=> ADP + dGDP (R02090, EC 2.7.4.8). Catalysed by guanylate kinase: gmk.
  dCDP <=> dCMP. ATP + dCMP <=> ADP + dCDP (R01665, EC 2.7.4.25). Catalysed by CMP/dCMP kinase: cmk.
  4-Methyl-2-oxopentanoate <=> L-Leucine. L-Leucine + H2O + NAD+ <=> 4-Methyl-2-oxopentanoate + Ammonia + NADH + H+ (R01088, EC 1.4.1.9). Catalysed by leucine dehydrogenase: MGG13_06685.
  Links Enzyme N6-(lipoyl)lysine + 4-Methyl-2-oxopentanoate and [Dihydrolipoyllysine-residue (2-methylpropanoyl)transferase] S-(3-methylbutanoyl)dihydrolipoyllysine. 4-Methyl-2-oxopentanoate + Enzyme N6-(lipoyl)lysine <=> [Dihydrolipoyllysine-residue (2-methylpropanoyl)transferase] S-(3-methylbutanoyl)dihydrolipoyllysine + CO2 (R01702, EC 1.2.4.4). Catalysed by 2-oxoisovalerate dehydrogenase E1 component subunit alpha: MGG13_00395; 2-oxoisovalerate dehydrogenase E1 component subunit beta: MGG13_00400.

The pathway described above: Metabolic pathways - Macrococcus brunensis
KEGG pathway mbru01100
